blankName (saracardoso/Metabolic_Models): Retinol metabolism
Organism: Homo sapiens
63 reactions and 99 genes.

1. MAR06632, EC 1.1.1.300
   NADP+ + retinol -> H+ + NADPH + retinal  (endoplasmic reticulum)
   Genes: RDH11 or DHRS9 or RDH8 or RDH10 or RDH12 or DHRS3 Closed in the default model.

2. MAR06647, EC 1.2.1.36
   H2O + NAD+ + retinal -> 2 H+ + NADH + retinoate  (endoplasmic reticulum)
   Genes: ALDH1A2 or ALDH1A1

3. MAR06658, EC 1.14.14.1
   H+ + NADPH + O2 + retinoate -> 18-hydroxy-all-trans-retinoate + H2O + NADP+  (endoplasmic reticulum)
   Genes: CYP3A43 or CYP2D6 or CYP3A5 or CYP2C18 or CYP2E1 or CYP2J2 or CYP19A1 or CYP1B1 or CYP2C9 or CYP2C8 or CYP1A1 or CYP1A2 or CYP4B1 or CYP2U1 or CYP3A4 or CYP3A7 or CYP2C19 or CYP2S1 or CYP4F11 or CYP4Z1 or CYP4F12 or CYP4X1 or CYP4F8 or CYP2B6 or CYP2F1 or CYP2A13 or CYP2A7 or CYP2A6
   Evidence: PMID 12091498, 10823918

4. MAR06701, EC 1.14.-.-
   H+ + NADPH + O2 + retinoate -> 4-hydroxy-all-trans-retinoate + H2O + NADP+  (endoplasmic reticulum)
   Genes: CYP26A1

5. MAR06703, EC 1.14.-.-
   4-hydroxy-all-trans-retinoate + H+ + NADPH + O2 -> 4-oxo-all-trans-retinoate + 2 H2O + NADP+  (endoplasmic reticulum)
   Genes: CYP26B1

6. MAR08713, EC 2.4.1.17
   retinoate + UDP-glucuronate -> retinoyl-glucuronide + UDP  (endoplasmic reticulum)
   Genes: UGT1A1 or UGT1A8 or UGT1A10

7. MAR06649, EC 1.14.14.1
   H+ + NADPH + O2 + retinal -> 4-OH-retinal + H2O + NADP+  (endoplasmic reticulum)
   Genes: CYP1A2
   Evidence: PMID 9647871

8. MAR06650
   retinal -> 9-cis-retinal  (endoplasmic reticulum)
   Genes: RBP2 or RBP1
   Evidence: PMID 9647871

9. MAR06652, EC 1.2.1.36
   9-cis-retinal + H2O + NAD+ <-> 9-cis-retinoate + 2 H+ + NADH  (endoplasmic reticulum)
   Genes: ALDH1A2 or ALDH1A1
   Evidence: PMID 11007799, 11279029, 10559215

10. MAR06660
   9-cis-retinoate -> retinoate  (endoplasmic reticulum)
   Evidence: PMID 9647871 Closed in the default model.

11. MAR06665, EC 1.14.-.-
   9-cis-retinoate + NADPH + O2 -> 4-oxo-9-cis-retinoate + H+ + H2O + NADP+  (endoplasmic reticulum)
   Genes: CYP26B1
   Evidence: PMID 12091498, 10823918

12. MAR06669, EC 2.4.1.17
   4-oxo-9-cis-retinoate + UDP-glucuronate -> 4-oxo-9-cis-retinoyl-beta-glucuronide + UDP  (endoplasmic reticulum)
   Genes: UGT2B10 or UGT2A3 or UGT2B28 or UGT3A1 or UGT2B4 or UGT1A6 or UGT3A2 or UGT2B7 or UGT2A1 or UGT2B15 or UGT2B17 or UGT2B11 or UGT1A5 or UGT1A9 or UGT1A1 or UGT1A8 or UGT1A10 or UGT1A3 or UGT1A7 or UGT1A4
   Evidence: PMID 8295481

13. MAR06654, EC 1.14.14.1
   9-cis-retinal + H+ + NADPH + O2 -> 4-OH-9-cis-retinal + H2O + NADP+  (endoplasmic reticulum)
   Genes: CYP1A2
   Evidence: PMID 9647871

14. MAR06656, EC 1.14.14.1
   4-OH-9-cis-retinal + H+ + NADPH + O2 -> 4-oxo-9-cis-retinal + 2 H2O + NADP+  (endoplasmic reticulum)
   Genes: CYP1A2

15. MAR06673
   13-cis-retinal <-> retinal  (endoplasmic reticulum)
   Evidence: PMID 9647871

16. MAR06633, EC 1.1.1.1, 1.1.1.105
   NAD+ + retinol -> H+ + NADH + retinal  (endoplasmic reticulum)
   Genes: HSD17B6 or RDH5 or ADHFE1 or SDR16C5 or ADH6 or ADH1A or ADH7 or ADH1B or ADH5 or ADH4 or ADH1C

17. MAR06636, EC 3.1.1.1, 3.1.1.3
   H2O + retinyl-ester -> H+ + retinol + fatty acid pool  (cytosol)
   Genes: PNPLA4 or LIPE or PNPLA3 or LIPG or AADAC or DAGLA or RBP4 or CES5A or DAGLB or LIPC or CEL or CES3 or CES2 or PNLIP or PNPLA2 or LIPF or PNLIPRP1 or CES1 or PNLIPRP3 or PNLIPRP2 Closed in the default model.

18. MAR06630, EC 1.1.1.300
   NADP+ + retinol -> H+ + NADPH + retinal  (cytosol)
   Genes: RDH11 or DHRS9 or RDH8 or RDH10 or RDH12 or DHRS3 Closed in the default model.

19. MAR06646, EC 1.2.1.36
   H2O + NAD+ + retinal -> 2 H+ + NADH + retinoate  (cytosol)
   Genes: ALDH1A2 or ALDH1A1 Closed in the default model.

20. MAR06657, EC 1.14.14.1
   H+ + NADPH + O2 + retinoate -> 18-hydroxy-all-trans-retinoate + H2O + NADP+  (cytosol)
   Genes: CYP3A43 or CYP2D6 or CYP3A5 or CYP2C18 or CYP2E1 or CYP2J2 or CYP19A1 or CYP1B1 or CYP2C9 or CYP2C8 or CYP1A1 or CYP1A2 or CYP4B1 or CYP2U1 or CYP3A4 or CYP3A7 or CYP2C19 or CYP2S1 or CYP4F11 or CYP4Z1 or CYP4F12 or CYP4X1 or CYP4F8 or CYP2B6 or CYP2F1 or CYP2A13 or CYP2A7 or CYP2A6
   Evidence: PMID 12091498, 10823918

21. MAR06700, EC 1.14.-.-
   H+ + NADPH + O2 + retinoate -> 4-hydroxy-all-trans-retinoate + H2O + NADP+  (cytosol)
   Genes: CYP26A1

22. MAR06702, EC 1.14.-.-
   4-hydroxy-all-trans-retinoate + H+ + NADPH + O2 -> 4-oxo-all-trans-retinoate + 2 H2O + NADP+  (cytosol)
   Genes: CYP26B1

23. MAR08698
   2 H+ + NADPH + retinoate <-> H2O + NADP+ + retinal  (cytosol)

24. MAR06648, EC 1.14.14.1
   H+ + NADPH + O2 + retinal -> 4-OH-retinal + H2O + NADP+  (cytosol)
   Genes: CYP1A2
   Evidence: PMID 9647871

25. MAR06651
   retinal -> 11-cis-retinal  (cytosol)
   Genes: RBP2 or RBP1 Closed in the default model.

26. MAR06638, EC 1.1.1.105
   11-cis-retinal + H+ + NADH -> 11-cis-retinol + NAD+  (cytosol)
   Genes: HSD17B6 or RDH5 or RDH16 or RLBP1 or DHRS4 or SDR16C5 or DHRS4L2 or RBP3 Closed in the default model.

27. MAR08711
   11-cis-retinol <-> retinol  (cytosol)

28. MAR06631, EC 1.1.1.1, 1.1.1.105
   NAD+ + retinol -> H+ + NADH + retinal  (cytosol)
   Genes: HSD17B6 or RDH5 or ADHFE1 or SDR16C5 or ADH6 or ADH1A or ADH7 or ADH1B or ADH5 or ADH4 or ADH1C Closed in the default model.

29. MAR06690
   APE + H+ + H2O <-> PE-LD pool + retinal  (cytosol)

30. MAR06691
   A2PE-H2 + H2O <-> APE + H+ + retinal  (cytosol)

31. MAR08702
   9-cis-retinal <-> retinal  (cytosol)

32. MAR06634, EC 1.14.-.-
   NADPH + O2 + retinol -> 4-oxoretinol + H+ + H2O + NADP+  (cytosol)
   Genes: CYP26A1

33. MAR06641, EC 1.14.-.-
   H+ + NADPH + O2 + retinol -> 4-hydroxyvitamin A1 + H2O + NADP+  (cytosol)
   Genes: CYP26B1
   Evidence: PMID 9581846

34. MAR06643
   retinol -> 9-cis-retinol  (cytosol)
   Genes: RBP2 or RBP1

35. MAR06645
   retinol -> 13-cis-retinol  (cytosol)
   Genes: RBP2 or RBP1

36. MAR08710, EC 1.1.1.315
   13-cis-retinal + H+ + NADH <-> 13-cis-retinol + NAD+  (cytosol)
   Genes: RDH5

37. MAR08709, EC 1.1.1.105
   11-cis-retinal + H+ + NADPH -> 11-cis-retinol + NADP+  (cytosol)
   Genes: HSD17B6 or RDH5 or RDH16 or RLBP1 or DHRS4 or SDR16C5 or DHRS4L2 or RBP3 Closed in the default model.

38. MAR08700
   H+ + NADPH + O2 + retinoate -> 4-hydroxyretinoic acid + H2O + NADP+  (cytosol)
   Genes: CYP2J2 or CYP2C9 or CYP2C8 Closed in the default model.

39. MAR06637, EC 3.1.1.64
   H2O + retinyl-ester -> 11-cis-retinol + H+ + fatty acid pool  (cytosol)
   Genes: RPE65 Closed in the default model.

40. MAR06642, EC 1.14.-.-
   H+ + NADPH + O2 + retinol -> 4-hydroxyvitamin A1 + H2O + NADP+  (endoplasmic reticulum)
   Genes: CYP26B1
   Evidence: PMID 9581846

41. MAR06644, EC 1.1.1.105
   9-cis-retinal + H+ + NADH -> 9-cis-retinol + NAD+  (cytosol)
   Genes: HSD17B6 or RDH5 or RDH16 or RLBP1 or DHRS4 or SDR16C5 or DHRS4L2 or RBP3 Closed in the default model.

42. MAR06653, EC 1.14.14.1
   9-cis-retinal + H+ + NADPH + O2 -> 4-OH-9-cis-retinal + H2O + NADP+  (cytosol)
   Genes: CYP1A2
   Evidence: PMID 9647871

43. MAR06655, EC 1.14.14.1
   4-OH-9-cis-retinal + H+ + NADPH + O2 -> 4-oxo-9-cis-retinal + 2 H2O + NADP+  (cytosol)
   Genes: CYP1A2

44. MAR06659
   9-cis-retinoate -> retinoate  (cytosol)
   Evidence: PMID 9647871 Closed in the default model.

45. MAR06664, EC 1.14.-.-
   9-cis-retinoate + NADPH + O2 -> 4-oxo-9-cis-retinoate + H+ + H2O + NADP+  (cytosol)
   Genes: CYP26B1
   Evidence: PMID 12091498, 10823918

46. MAR06668, EC 2.4.1.17
   4-oxo-9-cis-retinoate + UDP-glucuronate <-> 4-oxo-9-cis-retinoyl-beta-glucuronide + UDP  (cytosol)
   Genes: UGT2B10 or UGT2A3 or UGT2B28 or UGT3A1 or UGT2B4 or UGT1A6 or UGT3A2 or UGT2B7 or UGT2A1 or UGT2B15 or UGT2B17 or UGT2B11 or UGT1A5 or UGT1A9 or UGT1A1 or UGT1A8 or UGT1A10 or UGT1A3 or UGT1A7 or UGT1A4
   Evidence: PMID 8295481

47. MAR06672
   13-cis-retinal -> retinal  (cytosol)
   Evidence: PMID 9647871 Closed in the default model.

48. MAR06674, EC 1.2.1.36
   13-cis-retinal + H2O + NAD+ -> 2 H+ + NADH + retinoate  (endoplasmic reticulum)
   Genes: ALDH1A2 or ALDH1A1
   Evidence: PMID 10559215 Closed in the default model.

49. MAR06675, EC 1.2.1.36
   13-cis-retinal + H2O + NAD+ -> 13-cis-retinoate + 2 H+ + NADH  (cytosol)
   Genes: ALDH1A2 or ALDH1A1
   Evidence: PMID 10559215, 11007799 Closed in the default model.

50. MAR06661
   13-cis-retinoate -> retinoate  (cytosol)
   Genes: GSTM1
   Evidence: PMID 9647871 Closed in the default model.

51. MAR06679, EC 2.4.1.17
   13-cis-retinoate + UDP-glucuronate -> 13-cis-retinoyl-glucuronide + UDP  (cytosol)
   Genes: UGT2B10 or UGT2A3 or UGT2B28 or UGT3A1 or UGT2B4 or UGT1A6 or UGT3A2 or UGT2B7 or UGT2A1 or UGT2B15 or UGT2B17 or UGT2B11 or UGT1A5 or UGT1A9 or UGT1A1 or UGT1A8 or UGT1A10 or UGT1A3 or UGT1A7 or UGT1A4
   Evidence: PMID 10702251

52. MAR06687, EC 1.14.-.-
   13-cis-retinoate + H+ + NADPH + O2 -> 5,8-epoxy-13-cis-retinoate + H2O + NADP+  (cytosol)
   Genes: CYP26B1
   Evidence: PMID 11221542

53. MAR06676, EC 1.2.1.36
   13-cis-retinal + H2O + NAD+ -> 13-cis-retinoate + 2 H+ + NADH  (endoplasmic reticulum)
   Genes: ALDH1A2 or ALDH1A1
   Evidence: PMID 10559215, 11007799 Closed in the default model.

54. MAR06662
   13-cis-retinoate -> retinoate  (endoplasmic reticulum)
   Evidence: PMID 9647871 Closed in the default model.

55. MAR06680, EC 2.4.1.17
   13-cis-retinoate + UDP-glucuronate -> 13-cis-retinoyl-beta-D-glucuronide + UDP  (endoplasmic reticulum)
   Genes: UGT2B10 or UGT2A3 or UGT2B28 or UGT3A1 or UGT2B4 or UGT1A6 or UGT3A2 or UGT2B7 or UGT2A1 or UGT2B15 or UGT2B17 or UGT2B11 or UGT1A5 or UGT1A9 or UGT1A1 or UGT1A8 or UGT1A10 or UGT1A3 or UGT1A7 or UGT1A4
   Evidence: PMID 10702251

56. MAR06682, EC 1.14.-.-
   13-cis-retinoate + H+ + NADPH + O2 -> 4-oxo-13-cis-retinoate + H2O + NADP+  (endoplasmic reticulum)
   Genes: CYP26B1
   Evidence: PMID 12091498, 10823918

57. MAR08717, EC 2.4.1.17
   13-cis-retinoate + UDP-glucuronate -> 13-cis-retinoyl-glucuronide + UDP  (endoplasmic reticulum)
   Genes: UGT1A1 or UGT1A8 or UGT1A10 Closed in the default model.

58. MAR06677, EC 1.14.-.-
   13-cis-retinal + H+ + NADPH + O2 -> 4-OH-13-cis-retinal + H2O + NADP+  (cytosol)
   Genes: CYP26A1
   Evidence: PMID 9647871

59. MAR06678, EC 1.14.-.-
   13-cis-retinal + H+ + NADPH + O2 -> 4-OH-13-cis-retinal + H2O + NADP+  (endoplasmic reticulum)
   Genes: CYP26A1
   Evidence: PMID 9647871

60. MAR06692
   A2PE-H2 + FAD <-> A2PE + FADH2  (cytosol)

61. MAR06693
   A2PE + H2O <-> H+ + N-retinylidene-N-retinylethanolamine + phosphatidate-LD-PE pool  (cytosol)

62. MAR08697, EC 3.1.6.14
   beta-carotene + O2 -> 2 retinal  (cytosol)
   Genes: BCO1

63. MAR08699
   13-cis-retinal + H2O + NADP+ -> 13-cis-retinoate + 2 H+ + NADPH  (cytosol) Closed in the default model.